One subsystem of KBase model GCF_000143965.1, a genome-scale metabolic model of Desulfarculus baarsii DSM 2075: 8 reactions and 6 genes.
The model file names no subsystems; reactions are grouped by the subsystem or pathway that their identifiers have in BiGG, VMH, KEGG or MetaCyc, so a group may be only a fragment of its pathway.

1. acetyl-CoA:3-methyl-2-oxobutanoate C-acetyltransferase (thioester-hydrolysing, carboxymethyl-forming), EC 2.3.3.13, 4.1.3.12
   H2O + Acetyl-CoA + 3-Methyl-2-oxobutanoate => CoA + H+ + 2-Isopropylmalate  (cytosol)
   Genes: DEBA_RS03775

2. 2-Isopropylmalate hydro-lyase, EC 4.2.1.33
   2-Isopropylmalate <=> H2O + 2-Isopropylmaleate  (cytosol)
   Genes: DEBA_RS01710 or DEBA_RS01700 or (DEBA_RS01700 and DEBA_RS01710)

3. 3-Isopropylmalate hydro-lyase, EC 4.2.1.33
   3-Isopropylmalate <=> H2O + 2-Isopropylmaleate  (cytosol)
   Genes: DEBA_RS01710 or DEBA_RS01700 or (DEBA_RS01700 and DEBA_RS01710)

4. (S)-2-Aceto-2-hydroxybutanoate:NADP+ oxidoreductase (isomerizing), EC 1.1.1.86, 5.4.99.3
   2-Aceto-2-hydroxybutanoate <=> (R)-3-Hydroxy-3-methyl-2-oxopentanoate  (cytosol)
   Genes: DEBA_RS01695

5. (R)-2,3-Dihydroxy-3-methylpentanoate:NADP+ oxidoreductase (isomerizing), EC 1.1.1.86
   NADP + 2,3-Dihydroxy-3-methylvalerate <=> NADPH + H+ + (R)-3-Hydroxy-3-methyl-2-oxopentanoate  (cytosol)
   Genes: DEBA_RS01695

6. 3-Isopropylmalate:NAD+ oxidoreductase, EC 1.1.1.85
   NAD + 3-Isopropylmalate <=> NADH + H+ + 2-isopropyl-3-oxosuccinate  (cytosol)
   Genes: DEBA_RS01715

7. (R)-2,3-Dihydroxy-3-methylpentanoate hydro-lyase, EC 4.2.1.9
   2,3-Dihydroxy-3-methylvalerate => H2O + 3MOP  (cytosol)
   Genes: DEBA_RS01680

8. (R)-2,3-Dihydroxy-3-methylbutanoate:NADP+ oxidoreductase (isomerizing), EC 1.1.1.86
   NADP + 2,3-Dihydroxy-isovalerate <=> NADPH + H+ + 2-Oxo-3-hydroxyisovalerate  (cytosol)
   Genes: DEBA_RS01695

Subsystem: Valine, leucine and isoleucine biosynthesis